Streptomycin biosynthesis - Shinella sp. XGS7
KEGG pathway shin00521
Organism: Shinella sp. XGS7 (Prokaryotes > Bacteria > Alphaproteobacteria > Shinella)
The steps and any description are KEGG's general ones. This genome's genes are matched to them by orthology.
Only part of this genome's gene assignments is listed here.
Class: Metabolism > Biosynthesis of other secondary metabolites

Streptomycin is an aminocyclitol-aminoglycoside antibiotic produced by Streptomyces griseus. Streptomycin consists of aminocyclitol (streptidine), 6-deoxyhexose (streptose), and N-methyl-L-glucosamine moieties, which are formed by independent biosynthetic pathways. All of the moieties are derived from D-glucose. The streptidine moiety is synthesized via myo-inositol, which is then oxidized at C-1 and transaminated to give scyllo-inosamine. After phosphorylation, the compound is transamidinated by arginine. The same procedure is repeated at the C-3 position. The streptose moiety is made from D-glucose via a dTDP-glucose pathway. The exact biosynthetic route for the N-methyl-L-glucosamine moiety is unknown, though the biosynthetic gene cluster have been proposed.

dTDP-L-Rha biosynthesis, Glc-1P => dTDP-L-Rha (module M00793, complete in this genome)
1. D-Glucose 1-phosphate => dTDP-glucose. dTTP + D-Glucose 1-phosphate <=> Diphosphate + dTDP-glucose (R02328, EC 2.7.7.24). Catalysed by glucose-1-phosphate thymidylyltransferase: rfbA (LHJ69_21430).
2. dTDP-glucose => dTDP-4-oxo-6-deoxy-D-glucose. dTDP-glucose <=> dTDP-4-oxo-6-deoxy-D-glucose + H2O (R06513, EC 4.2.1.46). Catalysed by dTDP-glucose 4,6-dehydratase: rfbB (LHJ69_21420).
3. dTDP-4-oxo-6-deoxy-D-glucose <=> dTDP-4-dehydro-beta-L-rhamnose (R06514, EC 5.1.3.13). Catalysed by dTDP-4-dehydrorhamnose 3,5-epimerase: rfbC (LHJ69_21435).
4. dTDP-4-dehydro-beta-L-rhamnose => dTDP-L-rhamnose. dTDP-L-rhamnose + NADP+ <=> dTDP-4-dehydro-beta-L-rhamnose + NADPH + H+ (R02777, EC 1.1.1.133). Catalysed by dTDP-4-dehydrorhamnose reductase: rfbD (LHJ69_21425).

Further reactions
- D-Glucose => D-Glucose 6-phosphate. ATP + D-Glucose <=> ADP + D-Glucose 6-phosphate (R00299, EC 2.7.1.2). Catalysed by glucokinase: glk (LHJ69_06350), glk (LHJ69_17160).

Modules complete in this genome
- dTDP-L-Rha biosynthesis, Glc-1P => dTDP-L-Rha (M00793)
